Path2Models BMID000000141006: Retinol metabolism
Organism: Escherichia coli O157:H7 str. EDL933
2 reactions and 2 genes.
The model assigns no subsystems; reactions are grouped by the KEGG pathway of their KEGG reaction, so a group may be only a fragment of its pathway. Arrows are two-way because the pipeline did not curate directions.

1. retinol:NAD+ oxidoreductase (MNXR4592_i), EC 1.1.1.1, 1.1.1.105
   H(+) + NADH(2-) + retinal ⇌ all-trans-retinol + NAD(+)  (intracellular)
   Genes: Z0456 or Z2232

2. retinol: NADP+ oxidoreductase (MNXR4593_i), EC 1.1.1.-, 1.1.1.105, 1.1.1.300
   H(+) + retinal + NADPH ⇌ all-trans-retinol + NADP(+)  (intracellular)
   Genes: Z0456 or Z2232